Cardiolipin Biosynthesis CL(i-13:0/i-21:0/i-20:0/a-13:0) (SMP0060095, PW061042)

Organism: Homo sapiens
Category: Disease

Reactions and transport
1. NADH + Dihydroxyacetone phosphate + Hydrogen Ion => NAD + Glycerol 3-phosphate; catalysed by Glycerol-3-phosphate dehydrogenase [NAD(+)], cytoplasmic (GPD1)
2. Isotridecanoyl-CoA + Glycerol 3-phosphate => Coenzyme A + LPA(i-13:0/0:0); catalysed by Glycerol-3-phosphate acyltransferase 1, mitochondrial (GPAM)
3. LPA(i-13:0/0:0) + Isoheneicosanoyl-CoA => Coenzyme A + PA(i-13:0/i-21:0); catalysed by 1-acyl-sn-glycerol-3-phosphate acyltransferase epsilon (AGPAT5)
4. Cytidine triphosphate + PA(i-13:0/i-21:0) => CDP-DG(i-13:0/i-21:0) + Pyrophosphate; catalysed by Phosphatidate cytidylyltransferase 2 (CDS2); EC 2.7.7.41
5. CDP-DG(i-13:0/i-21:0) + Glycerol 3-phosphate => Cytidine monophosphate + PGP(i-13:0/i-21:0); catalysed by CDP-diacylglycerol--glycerol-3-phosphate 3-phosphatidyltransferase, mitochondrial (PGS1); EC 2.7.8.5
6. PGP(i-13:0/i-21:0) + Water => PG(i-13:0/i-21:0) + Phosphate; catalysed by Phosphatidylglycerophosphatase and protein-tyrosine phosphatase 1 (PTPMT1)
7. CDP-DG(i-20:0/a-13:0) + PG(i-13:0/i-21:0) => CL(i-13:0/i-21:0/i-20:0/a-13:0) + Cytidine monophosphate; catalysed by Cardiolipin synthase (CRLS1)

Linked pathways
Glycolysis via Dihydroxyacetone phosphate

Proteins
Phosphatidate cytidylyltransferase 2 (CDS2, O95674); Cardiolipin synthase (CRLS1, Q9UJA2); CDP-diacylglycerol--glycerol-3-phosphate 3-phosphatidyltransferase, mitochondrial (PGS1, Q32NB8); Glycerol-3-phosphate acyltransferase 1, mitochondrial (GPAM, Q9HCL2); Glycerol-3-phosphate dehydrogenase [NAD(+)], cytoplasmic (GPD1, P21695); Phosphatidylglycerophosphatase and protein-tyrosine phosphatase 1 (PTPMT1, Q8WUK0); 1-acyl-sn-glycerol-3-phosphate acyltransferase epsilon (AGPAT5, Q9NUQ2)

Metabolites
CDP-DG(i-13:0/i-21:0); CDP-DG(i-20:0/a-13:0); CL(i-13:0/i-21:0/i-20:0/a-13:0); Coenzyme A; Cytidine monophosphate; Cytidine triphosphate; Dihydroxyacetone phosphate; Glycerol 3-phosphate; Hydrogen Ion; Isoheneicosanoyl-CoA; Isotridecanoyl-CoA; LPA(i-13:0/0:0); NAD; NADH; PA(i-13:0/i-21:0); PG(i-13:0/i-21:0); PGP(i-13:0/i-21:0); Phosphate; Pyrophosphate; Water

Description
Cardiolipin (CL) is an important component of the inner mitochondrial membrane where it constitutes about 20% of the total lipid composition. It is essential for the optimal function of numerous enzymes that are involved in mitochondrial energy metabolism. (Wikipedia) Cardiolipin biosynthesis occurs mainly in the mitochondria, but there also exists an alternative synthesis route for CDP-diacylglycerol that takes place in the endoplasmic reticulum. This second route may supplement this pathway. All membrane-localized enzymes are coloured dark green in the image. First, dihydroxyacetone phosphate (or glycerone phosphate) from glycolysis is used by the cytosolic enzyme glycerol-3-phosphate dehydrogenase [NAD(+)] to synthesize sn-glycerol 3-phosphate. Second, the mitochondrial outer membrane enzyme glycerol-3-phosphate acyltransferase esterifies an acyl-group to the sn-1 position of sn-glycerol 3-phosphate to form 1-acyl-sn-glycerol 3-phosphate (lysophosphatidic acid or LPA). Third, the enzyme 1-acyl-sn-glycerol-3-phosphate acyltransferase converts LPA into phosphatidic acid (PA or 1,2-diacyl-sn-glycerol 3-phosphate) by esterifying an acyl-group to the sn-2 position of the glycerol backbone. PA is then transferred to the inner mitochondrial membrane to continue cardiolipin synthesis. Fourth, magnesium-dependent phosphatidate cytidylyltransferase catalyzes the conversion of PA into CDP-diacylglycerol. Fifth, CDP-diacylglycerol--glycerol-3-phosphate 3-phosphatidyltransferase synthesizes phosphatidylglycerophosphate (PGP). Sixth, phosphatidylglycerophosphatase and protein-tyrosine phosphatase dephosphorylates PGP to form phosphatidylglycerol (PG). Last, cardiolipin synthase catalyzes the synthesis of cardiolipin by transferring a phosphatidyl group from a second CDP-diacylglycerol to PG. It requires a divalent metal cation cofactor. Newly synthesized cardiolipins undergo remodeling, a process carried out by the enzyme tafazzin. A mutated tafazzin gene disrupts this post-synthetic remodeling and causes Barth syndrome (BTHS), an X-linked human disease (PMID: 16973164). BTHS patients seem to lack acyl specificity and consequently, many potential cardiolipin species can exist (PMID: 16226238).

References
PMID 16678169, PMID 21173190, PMID 22409430, PMID 18238778, PMID 16460752, PMID 24549054, PMID 7772607, PMID 14702039, PMID 17974005